Transport Extracellular in Caenorhabditis elegans
Subsystem of mergedModel (LewisLabUCSD/celegans_reconciliation), a genome-scale metabolic model of Caenorhabditis elegans. It holds 109 reactions and 66 genes.

- Citrate [extracellular space] + 2 Sodium [extracellular space] ⇌ Citrate [cytosol] + 2 Sodium [cytosol]. citrate transport via sodium symport, encoded by (nac-2) or (nac-1).
- 2-Oxoglutarate [extracellular space] + 3 Sodium [extracellular space] ⇌ 2-Oxoglutarate [cytosol] + 3 Sodium [cytosol]. AKG transport via sodium symport, encoded by B0285.6.
- H2O [extracellular space] + Glycerol [extracellular space] ⇌ H2O [cytosol] + Glycerol [cytosol]. Water And Glycerol Transport by Aqp, encoded by aqp-2 or aqp-7 or aqp-3 or aqp-1 or aqp-8.
- Hexadecanoate (n-C16:0) [extracellular space] → Hexadecanoate (n-C16:0) [cytosol]. R_HDCAFAPMtc, encoded by aqp-2 or aqp-7 or aqp-3 or aqp-1 or aqp-8.
- H+ [extracellular space] + Inosine [extracellular space] ⇌ H+ [cytosol] + Inosine [cytosol]. Inosine transport in via proton symport, encoded by smvt-1 or slc-5A12.
- ATP [cytosol] + CoA [cytosol] + lignocerate [extracellular space] → tetracosanoyl-CoA [cytosol] + Diphosphate [cytosol] + AMP [cytosol]. Lignocerate Transport by FATP, encoded by slc-36.2 or slc-36.1 or slc-36.4 or slc-36.3 or slc-36.5 or skat-1 or acs-22 or acs-20.
- lignocerate [extracellular space] → lignocerate [cytosol]. R_LGNCFATtc, encoded by aqp-2 or aqp-7 or aqp-3 or aqp-1 or aqp-8.
- octadecanoate (n-C18:0) [extracellular space] → octadecanoate (n-C18:0) [cytosol]. R_OCDCAFAPMtc, encoded by aqp-2 or aqp-7 or aqp-3 or aqp-1 or aqp-8.
- ATP [cytosol] + CoA [cytosol] + octadecanoate (n-C18:0) [extracellular space] → Diphosphate [cytosol] + AMP [cytosol] + Stearoyl-CoA (n-C18:0CoA) [cytosol]. R_OCDCAFATPtc, encoded by slc-36.2 or slc-36.1 or slc-36.4 or slc-36.3 or slc-36.5 or skat-1 or acs-22 or acs-20 or scav-3 or scav-1 or scav-2.
- H2O [cytosol] + ATP [cytosol] + Protoheme [cytosol] → Phosphate [cytosol] + H+ [cytosol] + ADP [cytosol] + Protoheme [extracellular space]. Heme Transport by ABCg2, encoded by mrp-6.
- Protoheme [cytosol] ⇌ Protoheme [extracellular space]. release of heme into the blood, no gene assigned.
- ATP [cytosol] + CoA [cytosol] + Hexadecanoate (n-C16:0) [extracellular space] → Diphosphate [cytosol] + AMP [cytosol] + Palmitoyl-CoA (n-C16:0CoA) [cytosol]. R_PMTFATPtc, encoded by acs-22 or acs-20.
- H+ [extracellular space] + Serotonin [extracellular space] ⇌ Serotonin [cytosol] + H+ [cytosol]. Serotonin Transport by Ent4, encoded by slc-28.2 or slc-28.1.
- H+ [extracellular space] + Thymidine [extracellular space] ⇌ H+ [cytosol] + Thymidine [cytosol]. R_THMDt2r, encoded by smvt-1 or slc-5A12.
- ATP [cytosol] + CoA [cytosol] + tetradecanoate (n-C14:0) [extracellular space] → Diphosphate [cytosol] + AMP [cytosol] + Tetradecanoyl-CoA (n-C14:0CoA) [cytosol]. R_TTDCAFATPtc, encoded by acs-22 or acs-20.
- tetradecanoate (n-C14:0) [extracellular space] → tetradecanoate (n-C14:0) [cytosol]. R_TTDCAt, encoded by aqp-2 or aqp-7 or aqp-3 or aqp-1 or aqp-8.
- Maltose [extracellular space] ⇌ Maltose [cytosol]. maltose transport (uniport), encoded by (R09B5.11) or (fdgt-1).
- D-xylose [extracellular space] ⇌ D-xylose [cytosol]. D-xylose reversible transport, encoded by (R09B5.11) or (fdgt-1).
- D-Galactose [extracellular space] ⇌ D-Galactose [cytosol]. galactose transport (uniport), encoded by (R09B5.11) or (fdgt-1).
- Beta-D-glucose [extracellular space] ⇌ Beta-D-glucose [cytosol]. glucose transport (uniport), encoded by (R09B5.11) or (fdgt-1).
- L-lactate [extracellular space] ⇌ L-lactate [cytosol]. lactose transport (uniport), encoded by gem-1.
- D-Mannose [extracellular space] ⇌ D-Mannose [cytosol]. mannose transport (uniport), encoded by (R09B5.11) or (fdgt-1).
- Succinate [extracellular space] + 2 Sodium [extracellular space] ⇌ Succinate [cytosol] + 2 Sodium [cytosol]. succinate transport via sodium symport, encoded by (nac-1) or (nac-3) or (nac-2).
- H+ [cytosol] + Sodium [extracellular space] ⇌ H+ [extracellular space] + Sodium [cytosol]. sodium/proton exchanger, encoded by nhx-2.
- 2 Sodium [extracellular space] + 4-Aminobutanoate [extracellular space] ⇌ 2 Sodium [cytosol] + 4-Aminobutanoate [cytosol]. 4-aminobutyrate reversible transport in via sodium symport (1:2), encoded by snf-11.
- ammonia [extracellular space] + Sodium [extracellular space] + 2 Chloride [extracellular space] ⇌ ammonia [cytosol] + 2 Chloride [cytosol] + Sodium [cytosol]. Na+-K+-Cl- cotransport (NH4+), encoded by nkcc-1.
- Sodium [extracellular space] + 2 Chloride [extracellular space] + potassium [extracellular space] ⇌ 2 Chloride [cytosol] + Sodium [cytosol] + potassium [cytosol]. Na+-K+-Cl- cotransport, encoded by nkcc-1.
- Chloride [extracellular space] + potassium [extracellular space] ⇌ Chloride [cytosol] + potassium [cytosol]. K+-Cl- cotransport, encoded by kcc-2.
- H+ [extracellular space] + 3 Sodium [extracellular space] + D-aspartate [extracellular space] + potassium [cytosol] → H+ [cytosol] + D-aspartate [cytosol] + potassium [extracellular space] + 3 Sodium [cytosol]. D-aspartate transport via Na, H symport and K antiport, encoded by (glt-1) or (glt-7). NOTES:SAB  see Kanai and Hediger 2003
- Ca2+ [extracellular space] + potassium [extracellular space] + 4 Sodium [cytosol] ⇌ 4 Sodium [extracellular space] + Ca2+ [cytosol] + potassium [cytosol]. Na+/Ca2+-K+ exchange, encoded by (ncx-4) or (ncx-5).
- H2O [cytosol] + 3 H+ [cytosol] + ATP [cytosol] + Ca2+ [cytosol] → Phosphate [cytosol] + H+ [extracellular space] + ADP [cytosol] + Ca2+ [extracellular space]. Ca ATPase, encoded by (mca-3) or (mca-2). PMID 7876199. NOTES:plasma membrane version (SR and ER versions also exist) stoichiometry actually varies (number of Ca/ATP transported). See                          PMID: 7876199 NJ
- 3 Sodium [extracellular space] + Ca2+ [cytosol] ⇌ Ca2+ [extracellular space] + 3 Sodium [cytosol]. calcium / sodium antiporter (1:3), reversible, encoded by (ncx-2) or (ncx-1).
- H+ [extracellular space] + L-aspartate [extracellular space] + 3 Sodium [extracellular space] + potassium [cytosol] → H+ [cytosol] + L-aspartate [cytosol] + potassium [extracellular space] + 3 Sodium [cytosol]. L-aspartate transport via Na, H symport and K antiport, encoded by (glt-1) or (glt-7). NOTES:SAB  see Kanai and Hediger 2003
- L-aspartate [cytosol] ⇌ L-aspartate [extracellular space]. Aspartate transport, no gene assigned.
- H+ [extracellular space] + L-glutamate [extracellular space] + 3 Sodium [extracellular space] + potassium [cytosol] → H+ [cytosol] + L-glutamate [cytosol] + potassium [extracellular space] + 3 Sodium [cytosol]. Glutamate transport via Na, H symport and K antiport, encoded by (glt-1) or (glt-7). NOTES:SAB  see Kanai and Hediger 2003
- H2O [cytosol] + L-glutamate [cytosol] + ATP [cytosol] → Phosphate [cytosol] + H+ [cytosol] + L-glutamate [extracellular space] + ADP [cytosol]. L-glutamate secretion via secretory vesicle (ATP driven) (EC 3.6.3.21), encoded by eat-4. NOTES:SAB This reaction represents the ATP driven secretion of glu from the cell.  It leaves out the vesicle because a                          compartment is not available for that. ATP demand is not known stoichiometrically.
- L-glutamate [cytosol] ⇌ L-glutamate [extracellular space]. Glutamate transport, no gene assigned.
- 2 H+ [extracellular space] + Cys-Gly [extracellular space] → 2 H+ [cytosol] + Cys-Gly [cytosol]. Cys-Gly transport in via proton symport, encoded by pept-3.
- Phosphate [extracellular space] + 3 Sodium [extracellular space] ⇌ Phosphate [cytosol] + 3 Sodium [cytosol]. phosphate transport in/out via three Na+ symporter, encoded by ZK563.2.
- Ornithine [extracellular space] → Ornithine [cytosol]. ornithine transport via diffusion (extracellular to cytosol), encoded by (F23F1.6) or (B0454.6) or (C50D2.2).
- H2O [cytosol] + 5-Hydroxy-L-tryptophan [cytosol] + ATP [cytosol] → Phosphate [cytosol] + H+ [cytosol] + ADP [cytosol] + 5-Hydroxy-L-tryptophan [extracellular space]. 5-hydroxy-L-tryptophan secretion via secretory vesicle (ATP driven), encoded by cat-1.
- Phosphate [extracellular space] + 1.5 Sodium [extracellular space] ⇌ Phosphate [cytosol] + 1.5 Sodium [cytosol]. phosphate transport in/out via Na+ symporter, encoded by (pitr-1) or (pitr-5) or (pitr-3) or (pitr-2).
- H2O [cytosol] + 5-Formyltetrahydrofolate [extracellular space] ⇌ H2O [extracellular space] + 5-Formyltetrahydrofolate [cytosol]. 5-formyltetrahydrofolate transport via anion exchange, encoded by (F56D2.2) or (F56D2.5).
- (R)-lipoate [cytosol] ⇌ (R)-lipoate [extracellular space]. Lipoic acid transport, no gene assigned.
- Phosphate [cytosol] ⇌ Phosphate [extracellular space]. Phosphate transport, no gene assigned.
- H2O [cytosol] ⇌ H2O [extracellular space]. Water transport, no gene assigned.
- H+ [cytosol] ⇌ H+ [extracellular space]. Proton transport, no gene assigned.
- CO2 [cytosol] ⇌ CO2 [extracellular space]. CO2 transport, no gene assigned.
- L-arginine [cytosol] ⇌ L-arginine [extracellular space]. Arginine transport, no gene assigned.
- L-histidine [cytosol] ⇌ L-histidine [extracellular space]. Histidine transport, no gene assigned.
- L-threonine [cytosol] ⇌ L-threonine [extracellular space]. Threonine transport, no gene assigned.
- L-tryptophan [cytosol] ⇌ L-tryptophan [extracellular space]. Tryptophan transport, no gene assigned.
- Urea [cytosol] ⇌ Urea [extracellular space]. Urea transport, no gene assigned.
- O2 [cytosol] ⇌ O2 [extracellular space]. O2 transport, no gene assigned.
- L-lysine [cytosol] ⇌ L-lysine [extracellular space]. Lysine transport, no gene assigned.
- phenylalanine [cytosol] ⇌ phenylalanine [extracellular space]. Phenylalanine transport, no gene assigned.
- ammonia [cytosol] ⇌ ammonia [extracellular space]. Ammonia transport, no gene assigned.
- ammonia [cytosol] + H+ [extracellular space] ⇌ ammonia [extracellular space] + H+ [cytosol]. ammonia transport via proton antiport, encoded by (rhr-1) or (rhr-2).
- Adenosylcobalamin [cytosol] ⇌ Adenosylcobalamin [extracellular space]. Vitamin B12 transport, no gene assigned.
- hydroxyl [cytosol] + 5,6,7,8-Tetrahydrofolate [extracellular space] ⇌ 5,6,7,8-Tetrahydrofolate [cytosol] + hydroxyl [extracellular space]. THF transport, encoded by folt-1. LOCUS:_folt-1
- myo-Inositol [cytosol] ⇌ myo-Inositol [extracellular space]. myoinositol transport, no gene assigned.
- N-Acetyl-D-glucosamine [cytosol] ⇌ N-Acetyl-D-glucosamine [extracellular space]. N Acetylglucosamine transport, no gene assigned.
- Thymine [cytosol] ⇌ Thymine [extracellular space]. Thymine transport, no gene assigned.
- Cytidine [cytosol] ⇌ Cytidine [extracellular space]. cytidine transport, no gene assigned.
- Adenosine [cytosol] ⇌ Adenosine [extracellular space]. Adenosine transport, no gene assigned.
- p-aminobenzoate [cytosol] ⇌ p-aminobenzoate [extracellular space]. PABA transport, no gene assigned.
- Thiamin [cytosol] ⇌ Thiamin [extracellular space]. thiamin transport, no gene assigned.
- biotin [cytosol] ⇌ biotin [extracellular space]. biotin transport, no gene assigned.
- (R)-pantothenate [cytosol] ⇌ (R)-pantothenate [extracellular space]. Pantothenate transport, no gene assigned.
- Nicotinate [cytosol] ⇌ Nicotinate [extracellular space]. Niacin transport, no gene assigned.
- Nicotinamide [cytosol] ⇌ Nicotinamide [extracellular space]. Niacinamide transport, no gene assigned.
- Pyridoxamine [cytosol] ⇌ Pyridoxamine [extracellular space]. Pyridoxamine transport, no gene assigned.
- Pyridoxine [cytosol] ⇌ Pyridoxine [extracellular space]. Pyridoxine transport, no gene assigned.
- Pyridoxal [cytosol] ⇌ Pyridoxal [extracellular space]. Pyridoxal transport, no gene assigned.
- Riboflavin [cytosol] ⇌ Riboflavin [extracellular space]. Riboflavin transport, no gene assigned.
- sitosterol [cytosol] ⇌ sitosterol [extracellular space]. Sitosterol transport, no gene assigned.
- L-asparagine [cytosol] ⇌ L-asparagine [extracellular space]. Asparagine transport, no gene assigned.
- L-alanine [cytosol] ⇌ L-alanine [extracellular space]. Alanine transport, no gene assigned.
- L-cysteine [cytosol] ⇌ L-cysteine [extracellular space]. Cysteine transport, no gene assigned.
- L-glutamine [cytosol] ⇌ L-glutamine [extracellular space]. Glutamine transport, no gene assigned.
- Glycine [cytosol] ⇌ Glycine [extracellular space]. Glycine transport, no gene assigned.
- L-tyrosine [cytosol] ⇌ L-tyrosine [extracellular space]. Tyrosine transport, no gene assigned.
- Peptide [cytosol] ⇌ Peptide [extracellular space]. Peptides transport, no gene assigned.
- glycogenin [cytosol] ⇌ glycogenin [extracellular space]. Glycogenin transport, no gene assigned.
- Formate [cytosol] ⇌ Formate [extracellular space]. transport formate, no gene assigned.
- Reduced glutathione [cytosol] ⇌ Reduced glutathione [extracellular space]. transport gthrd, no gene assigned.
- Choline [extracellular space] + Sodium [extracellular space] ⇌ Choline [cytosol] + Sodium [cytosol]. choline, sodium cotransport, encoded by cho-1.
- Choline [cytosol] ⇌ Choline [extracellular space]. Choline transport, encoded by cho-1. LOCUS:_C48D1.3
- H+ [extracellular space] + Guanosine [extracellular space] ⇌ H+ [cytosol] + Guanosine [cytosol]. R_GSNt2r, encoded by smvt-1 or slc-5A12.
- Guanosine [cytosol] ⇌ Guanosine [extracellular space]. Guanosine transport, no gene assigned.
- L-isoleucine [extracellular space] + Sodium [extracellular space] ⇌ L-isoleucine [cytosol] + Sodium [cytosol]. R_ILEB0AT2tc, encoded by got-2.2 or got-2.1.
- L-isoleucine [cytosol] ⇌ L-isoleucine [extracellular space]. Isoleucine transport, no gene assigned.
- L-leucine [extracellular space] + Sodium [extracellular space] ⇌ L-leucine [cytosol] + Sodium [cytosol]. R_LEUB0AT2tc, encoded by got-2.2 or got-2.1.
- L-leucine [cytosol] ⇌ L-leucine [extracellular space]. Leucine transport, no gene assigned.
- L-methionine [extracellular space] + Sodium [extracellular space] ⇌ L-methionine [cytosol] + Sodium [cytosol]. R_METB0AT2tc, encoded by got-2.2 or got-2.1 or snf-6.
- L-methionine [cytosol] ⇌ L-methionine [extracellular space]. Methionine transport, no gene assigned.
- L-proline [extracellular space] + Sodium [extracellular space] ⇌ L-proline [cytosol] + Sodium [cytosol]. R_PROB0AT2tc, encoded by got-2.2 or got-2.1.
- L-proline [cytosol] ⇌ L-proline [extracellular space]. Proline transport, no gene assigned.
- H+ [extracellular space] + Uridine [extracellular space] ⇌ H+ [cytosol] + Uridine [cytosol]. R_URIt2r, encoded by smvt-1 or slc-5A12.
- Uridine [cytosol] ⇌ Uridine [extracellular space]. Uridine transport, no gene assigned.
- L-valine [extracellular space] + Sodium [extracellular space] ⇌ L-valine [cytosol] + Sodium [cytosol]. R_VALB0AT2tc, encoded by got-2.2 or got-2.1.
- L-valine [cytosol] ⇌ L-valine [extracellular space]. Valine transport, no gene assigned.
- L-lysine [cytosol] + L-serine [extracellular space] + Sodium [extracellular space] → L-serine [cytosol] + L-lysine [extracellular space] + Sodium [cytosol]. Serine/Lysine Na-dependent exchange (Ser in), encoded by (aat-1 and aat-2) or (aat-1 and aat-3). PMID 14770310. NOTES:SAB  see PMID 14770310
- L-serine [cytosol] ⇌ L-serine [extracellular space]. Serine transport, no gene assigned.
- Bicarbonate [extracellular space] + Sodium [extracellular space] ⇌ Bicarbonate [cytosol] + Sodium [cytosol]. bicarbonate transport (Na/HCO3 cotransport), encoded by abts-1.
- 2 Bicarbonate [cytosol] + Sulfate [extracellular space] → 2 Bicarbonate [extracellular space] + Sulfate [cytosol]. sulfate transport via bicarbonate countertransport, encoded by sulp-2.
- 2 Bicarbonate [cytosol] + oxalate [extracellular space] → oxalate [cytosol] + 2 Bicarbonate [extracellular space]. oxalate transport via bicarbonate countertransport, encoded by sulp-2.
- Dopamine [extracellular space] + 2 Sodium [extracellular space] ⇌ Dopamine [cytosol] + 2 Sodium [cytosol]. Dopamine reversible transport in via sodium symport (1:2), encoded by dat-1.
- H2O [cytosol] + Dopamine [cytosol] + ATP [cytosol] → Phosphate [cytosol] + H+ [cytosol] + Dopamine [extracellular space] + ADP [cytosol]. Dopamine secretion via secretory vesicle (ATP driven), encoded by cat-1.

Genes: nac-2, nac-1, B0285.6, cho-1, mca-3, mca-2, smvt-1, slc-5A12, aqp-2, aqp-7, aqp-3, aqp-1, aqp-8, got-2.2, got-2.1, slc-36.2, slc-36.1, slc-36.4, slc-36.3, slc-36.5, skat-1, acs-22, acs-20, snf-6, scav-3, scav-1, scav-2, mrp-6, slc-28.2, slc-28.1, glt-1, glt-7, R09B5.11, fdgt-1, gem-1, ncx-4, ncx-5, nac-3, aat-1, aat-2, aat-3, abts-1, nhx-2, snf-11, ncx-2, ncx-1, nkcc-1, kcc-2, pept-3, ZK563.2, F23F1.6, B0454.6, C50D2.2, dat-1, sulp-2, cat-1, pitr-1, pitr-5, pitr-3, pitr-2, F56D2.2, F56D2.5, rhr-1, rhr-2, folt-1, eat-4